Alternate Carbon, Levulinate Metabolism in an organism or community that the file does not name
Subsystem of SRR9206206.asm1 (Gibbons-Lab/2021_microbiome_course_data), a genome-scale metabolic model of an organism or community that the file does not name. It holds 7 reactions and 2 genes.
The model file names no subsystems; reactions are grouped by the subsystem or pathway that their identifiers have in BiGG, VMH, KEGG or MetaCyc, so a group may be only a fragment of its pathway.

1. Levulinate CoA ligase
   4 Oxopentanoate + ATP + CoA => 4 Oxopentanoyl CoA + AMP + Diphosphate  (cytosol)
   Genes: k141_1635_41

2. 4 Oxopentanoyl CoA 4 dehydrogenase (NAD)
   4 Oxopentanoyl CoA + H+ + NADH => 4 Hydroxypentanoyl CoA + NAD+  (cytosol)
   Genes: k141_1156_224

3. 4 Hydroxypentanoyl CoA kinase
   4 Hydroxypentanoyl CoA + ATP => 4 Phosphooxypentanoyl CoA + ADP + H+  (cytosol)

4. 4 (Phosphooxy pentanoyl CoA mutase
   4 Phosphooxypentanoyl CoA => 3 Pentenoyl CoA + Phosphate  (cytosol)

5. 4 (Phosphooxy pentanoyl CoA mutase
   3 Pentenoyl CoA <=> 2 Pentenoyl CoA  (cytosol)

6. 4 (Phosphooxy pentanoyl CoA mutase
   2 Pentenoyl CoA + H2O => 3-Hydroxypentoyl-CoA  (cytosol)

7. 4 Oxopentanoyl CoA 4 dehydrogenase (NADP)
   4 Oxopentanoyl CoA + H+ + NADPH => 4 Hydroxypentanoyl CoA + NADP+  (cytosol)
   Genes: k141_1156_224

Genes: k141_1156_224, k141_1635_41